One subsystem of HCC_2998_Zielinski_2017_core (PhysiCelldFBA/dfba_sbml_models), a genome-scale metabolic model of Homo sapiens: 8 reactions and 9 genes.
The model file names no subsystems; reactions are grouped by the subsystem or pathway that their identifiers have in BiGG, VMH, KEGG or MetaCyc, so a group may be only a fragment of its pathway.

- D-Glucose 6-phosphate + Nicotinamide adenine dinucleotide phosphate → 6-phospho-D-glucono-1,5-lactone + H+ + Nicotinamide adenine dinucleotide phosphate - reduced in the cytosol. glucose 6-phosphate dehydrogenase (EC 1.1.1.363, 1.1.1.49), encoded by G6PD.
- 6-phospho-D-glucono-1,5-lactone + H2O → 6-Phospho-D-gluconate + H+ in the cytosol. 6-phosphogluconolactonase (EC 3.1.1.31), encoded by PGLS.
- 3 6-Phospho-D-gluconate + 3 Nicotinamide adenine dinucleotide phosphate → 3 CO2 + 3 Nicotinamide adenine dinucleotide phosphate - reduced + 3 D-Ribulose 5-phosphate in the cytosol. Phosphogluconate Dehydrogenase, encoded by PGD.
- D-Ribulose 5-phosphate ⇌ D-Xylulose 5-phosphate in the cytosol. ribulose 5-phosphate 3-epimerase (EC 5.1.3.1), encoded by RPE or RPE.
- alpha-D-Ribose 5-phosphate + D-Xylulose 5-phosphate ⇌ Glyceraldehyde 3-phosphate + Sedoheptulose 7-phosphate in the cytosol. transketolase (EC 2.2.1.1), encoded by TKT or TKTL1 or TKTL2.
- Glyceraldehyde 3-phosphate + Sedoheptulose 7-phosphate ⇌ D-Erythrose 4-phosphate + D-Fructose 6-phosphate in the cytosol. transaldolase (EC 2.2.1.2), encoded by TALDO1.
- D-Erythrose 4-phosphate + D-Xylulose 5-phosphate ⇌ D-Fructose 6-phosphate + Glyceraldehyde 3-phosphate in the cytosol. transketolase (EC 2.2.1.1), encoded by TKT or TKTL1 or TKTL2.
- alpha-D-Ribose 5-phosphate ⇌ D-Ribulose 5-phosphate in the cytosol. ribose-5-phosphate isomerase (EC 5.3.1.6), encoded by RPIA.

Subsystem: Pentose phosphate pathway